tyrosinebiosynthesisII in an organism or community that the file does not name
Subsystem of PlantCoreMetabolism v2.0.0 (corihart/Thesis_code), a genome-scale metabolic model of an organism or community that the file does not name. It holds 3 reactions.

- Chorismate → Prephenate in the plastid. CHORISMATEMUT-RXN:Chorismate mutase (EC 5.4.99.5), no gene assigned.
- L-Glutamate + Prephenate → 2-KETOGLUTARATE + CPD-659 in the plastid. PREPHENATE-TRANSAMINE-RXN:glutamate-prephenate aminotransferase (EC 2.6.1.79), no gene assigned.
- CPD-659 + NADP → CARBON-DIOXIDE + L-Tyrosine + NADPH in the plastid. RXN-5682:NIL (EC 1.3.1.43), no gene assigned.